Glycolysis / Gluconeogenesis in Pseudomonas syringae pv. syringae B728a
Subsystem of KBase model GCF_000012245.1, a genome-scale metabolic model of Pseudomonas syringae pv. syringae B728a. It holds 21 reactions and 37 genes.
The model file names no subsystems; reactions are grouped by the subsystem or pathway that their identifiers have in BiGG, VMH, KEGG or MetaCyc, so a group may be only a fragment of its pathway.

- ATP + Oxaloacetate → ADP + CO2 + Phosphoenolpyruvate in the cytosol. ATP:oxaloacetate carboxy-lyase (transphosphorylating;phosphoenolpyruvate-forming) (EC 4.1.1.49), encoded by Psyr_0168. KEGG R00341.
- ATP + Pyruvate ⇌ ADP + Phosphoenolpyruvate + H+ in the cytosol. ATP:pyruvate 2-O-phosphotransferase (EC 2.7.1.40), encoded by Psyr_4029. KEGG R00200.
- 2-Phospho-D-glycerate ⇌ H2O + Phosphoenolpyruvate in the cytosol. 2-phospho-D-glycerate hydro-lyase (phosphoenolpyruvate-forming) (EC 4.2.1.11), encoded by Psyr_1482 and Psyr_1363. KEGG R00658.
- NAD + L-Lactate ⇌ NADH + Pyruvate + H+ in the cytosol. (S)-Lactate:NAD+ oxidoreductase (EC 1.1.1.27), encoded by Psyr_0908. KEGG R00703.
- Pyruvate + TPP + H+ → CO2 + 2-Hydroxyethyl-ThPP in the cytosol. pyruvate:thiamin diphosphate acetaldehydetransferase (decarboxylating) (EC 1.2.4.1, 2.2.1.6, 4.1.1.1), encoded by (Psyr_0846 and Psyr_0847) or (Psyr_1625 and Psyr_0518) or Psyr_1623. KEGG R00014.
- Lipoamide + 2-Hydroxyethyl-ThPP ⇌ TPP + S-Acetyldihydrolipoamide in the cytosol. 2-(alpha-Hydroxyethyl)thiamine diphosphate:lipoamide (EC 1.2.4.1), encoded by (Psyr_1625 and Psyr_0518) or Psyr_1623. KEGG R03270.
- Acetyl-CoA + Dihydrolipoamide ⇌ CoA + S-Acetyldihydrolipoamide in the cytosol. acetyl-CoA:enzyme N6-(dihydrolipoyl)lysine S-acetyltransferase (EC 2.3.1.12), encoded by Psyr_0517. KEGG R02569.
- ADPglucose + glycogen(n-1) ⇌ ADP + Glycogen in the cytosol. glycogen synthase (ADPGlc) (EC 2.4.1.21), encoded by Psyr_2992.
- 2-Phospho-D-glycerate ⇌ 3-Phosphoglycerate in the cytosol. 2-Phospho-D-glycerate 2,3-phosphomutase (EC 5.4.2.1, 5.4.2.11, 5.4.2.12), encoded by Psyr_4885. KEGG R01518.
- ATP + 3-Phosphoglycerate ⇌ ADP + 1,3-Bisphospho-D-glycerate in the cytosol. ATP:3-phospho-D-glycerate 1-phosphotransferase (EC 2.7.2.3), encoded by Psyr_4790. KEGG R01512.
- NAD + Phosphate + Glyceraldehyde3-phosphate ⇌ NADH + H+ + 1,3-Bisphospho-D-glycerate in the cytosol. D-Glyceraldehyde-3-phosphate:NAD+ oxidoreductase(phosphorylating) (EC 1.2.1.12, 1.2.1.59), encoded by Psyr_1108. KEGG R01061.
- NADPH + H+ + 1,3-Bisphospho-D-glycerate → NADP + Phosphate + Glyceraldehyde3-phosphate in the cytosol. D-Glyceraldehyde-3-phosphate:NADP+ oxidoreductase(phosphorylating) (EC 1.2.1.13, 1.2.1.59), encoded by Psyr_1897. KEGG R01063.
- Glyceraldehyde3-phosphate ⇌ Glycerone-phosphate in the cytosol. D-glyceraldehyde-3-phosphate aldose-ketose-isomerase (EC 5.3.1.1), encoded by Psyr_3267 or Psyr_4184. KEGG R01015.
- NAD + Ethanol ⇌ NADH + H+ + Acetaldehyde in the cytosol. Ethanol:NAD+ oxidoreductase (EC 1.1.1.1, 1.1.1.71), encoded by Psyr_1153 and Psyr_3987 and Psyr_2742 and Psyr_2600 and Psyr_2431 and Psyr_1992. KEGG R00754.
- H2O + NAD + Acetaldehyde → NADH + Acetate + 2 H+ in the cytosol. Acetaldehyde:NAD+ oxidoreductase (EC 1.2.1.3, 1.2.1.5), encoded by Psyr_2407 and Psyr_0227 and Psyr_0629 and Psyr_3524 and Psyr_2579. KEGG R00710.
- ATP + CoA + Acetate ⇌ PPi + AMP + Acetyl-CoA + H+ in the cytosol. Acetate:CoA ligase (AMP-forming) (EC 6.2.1.1), encoded by Psyr_3572. KEGG R00235.
- Glucose-1-phosphate ⇌ D-glucose-6-phosphate in the cytosol. alpha-D-Glucose 1-phosphate 1,6-phosphomutase (EC 5.4.2.2, 5.4.2.5), encoded by Psyr_0219 and Psyr_2908. KEGG R08639.
- D-glucose-6-phosphate ⇌ beta-D-Glucose 6-phosphate in the cytosol. alpha-D-Glucose 6-phosphate ketol-isomerase (EC 5.1.3.15, 5.3.1.9), encoded by Psyr_0826. KEGG R02739.
- beta-D-Glucose 6-phosphate ⇌ D-fructose-6-phosphate in the cytosol. beta-D-Glucose 6-phosphate ketol-isomerase (EC 5.3.1.9), encoded by Psyr_0826. KEGG R03321.
- ATP + beta-D-Glucose ⇌ ADP + H+ + beta-D-Glucose 6-phosphate in the cytosol. ATP:beta-D-glucose 6-phosphotransferase (EC 2.7.1.1, 2.7.1.2), encoded by Psyr_1110. KEGG R01600.
- D-Glucose ⇌ beta-D-Glucose in the cytosol. D-glucose 1-epimerase (EC 5.1.3.3), encoded by Psyr_5044 and Psyr_1118 and Psyr_0896. KEGG R01602.

Genes: Psyr_0168, Psyr_1625, Psyr_0518, Psyr_1623, Psyr_4029, Psyr_1108, Psyr_2407, Psyr_0227, Psyr_0629, Psyr_3524, Psyr_2579, Psyr_0826, Psyr_0908, Psyr_3267, Psyr_4184, Psyr_2992, Psyr_0517, Psyr_1110, Psyr_4790, Psyr_4885, Psyr_1153, Psyr_3987, Psyr_2742, Psyr_2600, Psyr_2431, Psyr_1992, Psyr_0846, Psyr_0847, Psyr_1482, Psyr_1363, Psyr_3572, Psyr_1897, Psyr_0219, Psyr_2908, Psyr_5044, Psyr_1118, Psyr_0896